One subsystem of 796_or_mb1_mdr_rdr_dp_mb2_lib_bz_fix (JorgeAEP/JorgeEspejel_MasterThesis), a genome-scale metabolic model of an organism or community that the file does not name: 19 reactions and 16 genes.
The model file names no subsystems; reactions are grouped by the subsystem or pathway that their identifiers have in BiGG, VMH, KEGG or MetaCyc, so a group may be only a fragment of its pathway.

- L-Aspartate + CO2 + Ammonium <-> N-Carbamoyl-L-aspartate + H2O + 2 H+ in the cytosol. ASLP, no gene assigned.
- ATP + Alpha-D-Ribose 5-phosphate <-> AMP + H+ + 5-Phospho-alpha-D-ribose 1-diphosphate in the cytosol. Phosphoribosylpyrophosphate synthetase (EC 2.7.6.1), encoded by CPMLCC_02828. MetaNetX MNXR103215.
- ATP + 5-Phospho-alpha-D-ribose 1-diphosphate -> Diphosphate + 1-(5-Phosphoribosyl)-ATP in the cytosol. ATP phosphoribosyltransferase (EC 2.4.2.17), encoded by CPMLCC_03153. Rhea 18473, 18474; KEGG R01071; MetaNetX MNXR96132.
- H2O + 1-(5-Phosphoribosyl)-ATP -> H+ + Diphosphate + 1-(5-Phosphoribosyl)-AMP in the cytosol. Phosphoribosyl-ATP pyrophosphatase (EC 3.6.1.31), encoded by CPMLCC_02861 or CPMLCC_03472. Rhea 22828, 22829; KEGG R04035; MetaNetX MNXR103155.
- H2O + 1-(5-Phosphoribosyl)-AMP -> 1-(5-Phosphoribosyl)-5-[(5-phosphoribosylamino)methylideneamino]imidazole-4-carboxamide in the cytosol. Phosphoribosyl-AMP cyclohydrolase (EC 3.5.4.19), encoded by CPMLCC_02861. Rhea 20049, 20050; KEGG R04037; MetaNetX MNXR103154.
- 1-(5-Phosphoribosyl)-5-[(5-phosphoribosylamino)methylideneamino]imidazole-4-carboxamide <-> 5-[(5-phospho-1-deoxyribulos-1-ylamino)methylideneamino]-1-(5-phosphoribosyl)imidazole-4-carboxamide in the cytosol. 1-(5-phosphoribosyl)-5-[(5-phosphoribosylamino)methylideneamino)imidazole-4-carboxamide isomerase (EC 5.3.1.16), encoded by CPMLCC_03470. Rhea 15469, 15470; KEGG R04640; MetaNetX MNXR103169.
- L-Glutamine + 5-[(5-phospho-1-deoxyribulos-1-ylamino)methylideneamino]-1-(5-phosphoribosyl)imidazole-4-carboxamide -> 5-Amino-1-(5-Phospho-D-ribosyl)imidazole-4-carboxamide + D-erythro-1-(Imidazol-4-yl)glycerol 3-phosphate + L-Glutamate + H+ in the cytosol. Imidazole-glycerol-3-phosphate synthase (EC 2.4.2.-, 4.1.3.-), encoded by CPMLCC_03471 or (CPMLCC_03469 and CPMLCC_03471). Rhea 24793, 24794; KEGG R04558; MetaNetX MNXR100811.
- D-erythro-1-(Imidazol-4-yl)glycerol 3-phosphate -> H2O + 3-(Imidazol-4-yl)-2-oxopropyl phosphate in the cytosol. Imidazoleglycerol-phosphate dehydratase (EC 4.2.1.19), encoded by CPMLCC_03468. Rhea 11040, 11041; KEGG R03457; MetaNetX MNXR100813.
- L-Glutamate + 3-(Imidazol-4-yl)-2-oxopropyl phosphate -> 2-Oxoglutarate + L-Histidinol phosphate in the cytosol. Histidinol-phosphate transaminase (EC 2.6.1.9), encoded by CPMLCC_01928. Rhea 23744, 23745; KEGG R03243; MetaNetX MNXR95852.
- H2O + L-Histidinol phosphate -> L-Histidinol + Phosphate in the cytosol. Histidinol-phosphatase (EC 3.1.3.15), encoded by CPMLCC_00565 or CPMLCC_03468. Rhea 14465, 14466; KEGG R03013; MetaNetX MNXR100642.
- H2O + L-Histidinol + 2 NAD+ -> 3 H+ + L-Histidine + 2 NADH in the cytosol. Histidinol dehydrogenase, cytosol (EC 1.1.1.23), encoded by CPMLCC_02126. Rhea 20641, 20642; KEGG R01158; MetaNetX MNXR100587.
- L-Histidine -> Ammonium + Urocanate in the cytosol. Histidase r (EC 4.3.1.3), encoded by CPMLCC_02349. Rhea 21232, 21233; KEGG R01168; MetaNetX MNXR100639.
- H2O + Urocanate -> 4-Imidazolone-5-propanoate in the cytosol. Urocanase (EC 4.2.1.49), encoded by CPMLCC_02351. Rhea 13101, 13102; KEGG R02914; MetaNetX MNXR105150.
- 4-Imidazolone-5-propanoate + H2O -> N-Formimino-L-glutamate in the cytosol. 4 Imidazolone 5 propanoate propionase, encoded by CPMLCC_02348. MetaNetX MNXR95027.
- H2O + N-Formimino-L-glutamate -> Formamide + L-Glutamate in the cytosol. N Formimino L glutamate formiminohydrolase, no gene assigned. MetaNetX MNXR101943.
- 4-Imidazolone-5-propanoate + H2O -> N-Formimidoyl-L-glutamate in the cytosol. Imidazolonepropionase (EC 3.5.2.7), encoded by CPMLCC_02348. Rhea 23660, 23661; KEGG R02288; MetaNetX MNXR100896.
- N-Formimidoyl-L-glutamate + H2O -> N-Formyl-L-glutamate + Ammonium in the cytosol. N formimino L glutamate inimohydrolase, encoded by CPMLCC_02347.
- H2O + N-Formyl-L-glutamate -> Formate + L-Glutamate in the cytosol. N Formyl L glutamate amidohydrolase, encoded by CPMLCC_02350.
- H2O + L-Histidinol + 2 NAD+ -> 3 H+ + L-Histidine + 2 NADH in the cytosol. Histidinol dehydrogenase (EC 1.1.1.23), encoded by CPMLCC_02126. Rhea 20641, 20642; KEGG R01158; MetaNetX MNXR100587.

Genes: CPMLCC_02348, CPMLCC_03153, CPMLCC_02347, CPMLCC_02126, CPMLCC_02349, CPMLCC_00565, CPMLCC_03468, CPMLCC_01928, CPMLCC_03471, CPMLCC_03469, CPMLCC_02350, CPMLCC_02861, CPMLCC_03472, CPMLCC_03470, CPMLCC_02828, CPMLCC_02351

Subsystem: Histidine metabolism